Holdemania_filiformis_VPI_J1_31B_1_DSM_12042 (opencobra/cobratoolbox): Reactions with no subsystem
Organism: Holdemania filiformis
1 reaction.

reaction | equation | compartment | EC | gene rule | PMID
biomass525 | 34.7965 H2O + 0.25601 L-glutamate(1-) + 0.0078094 NADP+ + 0.0078094 NAD+ + 0.5958 Glycine + 0.0078094 CoA + 40.1701 ATP + 0.0078094 acyl carrier protein + 0.011747 dTTP + 0.2091 GTP + 0.12988 CTP + 0.011747 dATP + 0.011747 dCTP + 0.011747 dGTP + 0.23468 L-aspartate(1-) + 0.50006 L-alanine + 0.25601 L-glutamine + 0.092623 L-histidine + 0.43866 L-leucine + 0.24665 L-threonine + 0.0078094 S-Adenosyl-L-methionine + 0.08898 L-cysteine + 0.23468 L-asparagine + 0.0078094 calcium(2+) + 0.14027 UTP + 0.0078094 Co2+ + 0.0078094 Cu2+ + 0.33355 L-lysinium(1+) + 0.0078094 Fe2+ + 0.0078094 Fe3+ + 0.0078094 FAD + 0.2097 L-serine + 0.14934 L-methionine + 0.18056 L-phenylalanine + 0.21543 L-proline + 0.13425 L-tyrosine + 0.0078094 potassium + 0.28255 L-isoleucine + 0.0078094 magnesium + 0.0078094 Mn2+ + 0.092476 Undecaprenyl diphosphate + 0.092476 Peptidoglycan polymer (n subunits) + 0.0078094 Pyridoxal 5'-phosphate + 0.0078094 Riboflavin + 0.0078094 sulfate + 0.055157 L-tryptophan + 0.4116 L-valine + 0.0078094 Zinc + DNA replication + Protein biosynthesis + 0.28827 L-argininium(1+) + 0.0078094 Chloride + RNA transcription => 40 H+ + 39.9922 phosphate + 40 ADP + 0.0078094 apoprotein + 0.6024 Diphosphate + Produced biomass + 0.092476 Peptidoglycan polymer (n-1 subunits) | cytosol | - | - | -